One subsystem of iYO844 (SBRG/bigg_models_data), a genome-scale metabolic model of an organism or community that the file does not name: 13 reactions and 15 genes.

- 2 3 Dihydrodipicolinate + NAD+ -> Dipicolinate + H + Nicotinamide adenine dinucleotide reduced in the cytosol. Dipicolinate synthase (EC 1.3.1), encoded by BG10781 and BG10782.
- ATP + H2O -> ADP + H + Phosphate in the cytosol. ATP maintenance requirment (EC 3.6.1.15), no gene assigned.
- H2O + Penicillin <-> H + Penicilloic acid in the cytosol. beta lactamase (EC 3.5.2.6), encoded by BG11016 or BG11507.
- 2 Hydrogen peroxide -> 2 H2O + O2 in the cytosol. catalase (EC 1.11.1.6), encoded by BG10849 or BG11102 or BG11945.
- Choline + FAD -> Betaine aldehyde + FADH2 in the cytosol. choline dehydrogenase FAD dependent (EC 1.1.99.1), encoded by BG11941.
- Betaine aldehyde + H2O + NAD+ -> Glycine betaine + 2 H + Nicotinamide adenine dinucleotide reduced in the cytosol. betaine aldehyde dehydrogenase (EC 1.2.1.8), encoded by BG11940.
- ATP + L Glutamate + tRNA Glu HOX -> AMP + L Glutamyl tRNA Glu + Diphosphate in the cytosol. Glutamyl tRNA synthetase (EC 6.1.1.17), encoded by BG10154.
- Oxidized glutathione + 2 H2O <-> 2 Reduced glutathione + Hydrogen peroxide in the extra_organism. glutathione peroxidase (EC 1.11.1.9), encoded by BG11530.
- CO2 + H2O <-> H + Bicarbonate in the cytosol. carbonate dehydratase HCO3 equilibration reaction (EC 4.2.1.1), no gene assigned.
- ATP + L Methionine + tRNA Met HOX -> AMP + L Methionyl tRNA Met + Diphosphate in the cytosol. Methionyl tRNA synthetase (EC 6.1.1.10), encoded by BG10101.
- 10 Formyltetrahydrofolate + L Methionyl tRNA Met -> N Formylmethionyl tRNA + 5 6 7 8 Tetrahydrofolate in the cytosol. Methionyl tRNA formyltransferase (EC 2.1.2.9), encoded by BG11937.
- H + H2O + Penicillin -> 6 Aminopenicillanate + Formate in the cytosol. penicillin acylase (EC 3.5.1.11), encoded by BG11885.
- 2 H + 2 Superoxide <-> Hydrogen peroxide + O2 in the cytosol. superoxide dismutase (EC 1.15.1.1), encoded by BG11676.

Subsystem: Other function